Metabolic pathways - Natronobacterium gregoryi (part 1 of 6)
KEGG pathway nge01100
Organism: Natronobacterium gregoryi (Prokaryotes > Archaea > Methanobacteriota > Natronobacterium)
The steps and any description are KEGG's general ones. This genome's genes are matched to them by orthology.
Class: Pathway map

## Citrate cycle (TCA cycle, Krebs cycle) (module M00009, complete in this genome)
(1) Acetyl-CoA + Oxaloacetate <=> Citrate. Citrate + CoA <=> Acetyl-CoA + H2O + Oxaloacetate (R00351, EC 2.3.3.1, 2.3.3.5). Catalysed by citrate synthase: Natgr_3706.
(2) Citrate <=> Isocitrate. Citrate <=> cis-Aconitate + H2O (R01325, EC 4.2.1.3). Catalysed by aconitate hydratase: Natgr_2365, Natgr_3359. Then: Isocitrate <=> cis-Aconitate + H2O (R01900, EC 4.2.1.3). Catalysed by aconitate hydratase: Natgr_2365, Natgr_3359. Alternatively: Citrate <=> Isocitrate (R01324, EC 4.2.1.3). Catalysed by aconitate hydratase: Natgr_2365, Natgr_3359.
(3) Isocitrate <=> 2-Oxoglutarate. Isocitrate + NADP+ <=> Oxalosuccinate + NADPH + H+ (R01899, EC 1.1.1.42). Catalysed by isocitrate dehydrogenase: Natgr_1115. Then: Oxalosuccinate <=> 2-Oxoglutarate + CO2 (R00268, EC 1.1.1.42). Catalysed by isocitrate dehydrogenase: Natgr_1115. Alternatively: Isocitrate + NADP+ <=> 2-Oxoglutarate + CO2 + NADPH + H+ (R00267, EC 1.1.1.42). Catalysed by isocitrate dehydrogenase: Natgr_1115.
(4) 2-Oxoglutarate + Enzyme N6-(lipoyl)lysine => [Dihydrolipoyllysine-residue succinyltransferase] S-succinyldihydrolipoyllysine. Reaction R00621 then R03316 or R01700. No gene is listed for this step.
(5) [Dihydrolipoyllysine-residue succinyltransferase] S-succinyldihydrolipoyllysine => Succinyl-CoA + Enzyme N6-(dihydrolipoyl)lysine. Reaction R02570. No gene is listed for this step.
(6) Enzyme N6-(dihydrolipoyl)lysine <=> Enzyme N6-(lipoyl)lysine. Enzyme N6-(dihydrolipoyl)lysine + NAD+ <=> Enzyme N6-(lipoyl)lysine + NADH + H+ (R07618, EC 1.8.1.4). Catalysed by dihydrolipoyl dehydrogenase: Natgr_1350.
* Alternative to steps 4-5: 2-Oxoglutarate <=> Succinyl-CoA. 2 Reduced ferredoxin + Succinyl-CoA + CO2 + 2 H+ <=> 2 Oxidized ferredoxin + 2-Oxoglutarate + CoA (R01197, EC 1.2.7.11, 1.2.7.3). Catalysed by 2-oxoglutarate/2-oxoacid ferredoxin oxidoreductase subunit alpha: Natgr_3122; 2-oxoglutarate/2-oxoacid ferredoxin oxidoreductase subunit beta: Natgr_3123.
(7) Succinyl-CoA <=> Succinate. ATP + Succinate + CoA <=> ADP + Orthophosphate + Succinyl-CoA (R00405, EC 6.2.1.5). Catalysed by succinyl-CoA synthetase alpha subunit: Natgr_3687; succinyl-CoA synthetase beta subunit: Natgr_3688. Alternatively: Succinyl-CoA + Acetate <=> Acetyl-CoA + Succinate (R10343, EC 2.8.3.18). Catalysed by succinyl-CoA:acetate CoA-transferase: Natgr_2180.
(8) Succinate <=> Fumarate. Quinone + Succinate <=> Hydroquinone + Fumarate (R02164, EC 1.3.5.1). Catalysed by succinate dehydrogenase flavoprotein subunit: Natgr_0478, Natgr_0493; succinate dehydrogenase iron-sulfur subunit: Natgr_0492; succinate dehydrogenase cytochrome b subunit: Natgr_0490; succinate dehydrogenase membrane anchor subunit: Natgr_0491.
(9) Fumarate <=> (S)-Malate. (S)-Malate <=> Fumarate + H2O (R01082, EC 4.2.1.2). Catalysed by fumarate hydratase, class II: Natgr_0014.
(10) (S)-Malate <=> Oxaloacetate. (S)-Malate + NAD+ <=> Oxaloacetate + NADH + H+ (R00342, EC 1.1.1.37). Catalysed by malate dehydrogenase: Natgr_1710.

## Glycolysis (Embden-Meyerhof pathway), glucose => pyruvate (module M00001, complete in this genome)
(1) alpha-D-Glucose <=> alpha-D-Glucose 6-phosphate. ATP + alpha-D-Glucose <=> ADP + alpha-D-Glucose 6-phosphate (R01786, EC 2.7.1.2). Catalysed by glucokinase: Natgr_0459. Alternatively: alpha-D-Glucose + ADP <=> alpha-D-Glucose 6-phosphate + AMP (R09085, EC 2.7.1.147). Catalysed by ADP-dependent phosphofructokinase/glucokinase: Natgr_2898.
(2) alpha-D-Glucose 6-phosphate <=> D-Fructose 6-phosphate (R13199, EC 5.3.1.9). Catalysed by glucose-6-phosphate isomerase: Natgr_1014.
(3) D-Fructose 6-phosphate <=> D-Fructose 1,6-bisphosphate. ADP + D-Fructose 6-phosphate <=> AMP + D-Fructose 1,6-bisphosphate (R05805, EC 2.7.1.146). Catalysed by ADP-dependent phosphofructokinase/glucokinase: Natgr_2898.
(4) D-Fructose 1,6-bisphosphate <=> Glycerone phosphate + D-Glyceraldehyde 3-phosphate (R01068, EC 4.1.2.13). Catalysed by fructose-bisphosphate aldolase, class I: Natgr_2902; fructose-bisphosphate aldolase / 2-amino-3,7-dideoxy-D-threo-hept-6-ulosonate synthase: Natgr_0761.
(5) Glycerone phosphate <=> D-Glyceraldehyde 3-phosphate. D-Glyceraldehyde 3-phosphate <=> Glycerone phosphate (R01015, EC 5.3.1.1). Catalysed by triosephosphate isomerase (TIM): Natgr_3595.
(6) D-Glyceraldehyde 3-phosphate <=> 3-Phospho-D-glyceroyl phosphate. D-Glyceraldehyde 3-phosphate + Orthophosphate + NAD+ <=> 3-Phospho-D-glyceroyl phosphate + NADH + H+ (R01061, EC 1.2.1.12, 1.2.1.59). Catalysed by glyceraldehyde 3-phosphate dehydrogenase (phosphorylating): Natgr_1663, Natgr_2895; glyceraldehyde-3-phosphate dehydrogenase (NAD(P)+) (phosphorylating): Natgr_1664. Alternatively: D-Glyceraldehyde 3-phosphate + Orthophosphate + NADP+ <=> 3-Phospho-D-glyceroyl phosphate + NADPH + H+ (R01063, EC 1.2.1.59). Catalysed by glyceraldehyde-3-phosphate dehydrogenase (NAD(P)+) (phosphorylating): Natgr_1664.
(7) 3-Phospho-D-glyceroyl phosphate <=> 3-Phospho-D-glycerate. ATP + 3-Phospho-D-glycerate <=> ADP + 3-Phospho-D-glyceroyl phosphate (R01512, EC 2.7.2.3). Catalysed by phosphoglycerate kinase: Natgr_1662.
(8) 3-Phospho-D-glycerate <=> 2-Phospho-D-glycerate. 2-Phospho-D-glycerate <=> 3-Phospho-D-glycerate (R01518, EC 5.4.2.12). Catalysed by 2,3-bisphosphoglycerate-independent phosphoglycerate mutase: Natgr_2688.
(9) 2-Phospho-D-glycerate <=> Phosphoenolpyruvate. 2-Phospho-D-glycerate <=> Phosphoenolpyruvate + H2O (R00658, EC 4.2.1.11). Catalysed by enolase 1/2/3: Natgr_2561.
(10) Phosphoenolpyruvate <=> Pyruvate. ATP + Pyruvate <=> ADP + Phosphoenolpyruvate (R00200, EC 2.7.1.40). Catalysed by pyruvate kinase: Natgr_0653.

## Valine/isoleucine biosynthesis, pyruvate => valine / 2-oxobutanoate => isoleucine (module M00019, complete in this genome)
(1) Pyruvate <=> (S)-2-Acetolactate. (S)-2-Acetolactate + CO2 <=> 2 Pyruvate (R00226, EC 2.2.1.6). Catalysed by acetolactate synthase I/II/III large subunit: Natgr_0079, Natgr_0896, Natgr_1250; acetolactate synthase I/III small subunit: Natgr_0080.
(2) (S)-2-Acetolactate <=> 3-Hydroxy-3-methyl-2-oxobutanoic acid (R05071, EC 1.1.1.86). Catalysed by ketol-acid reductoisomerase: Natgr_0081.
(3) 3-Hydroxy-3-methyl-2-oxobutanoic acid => (R)-2,3-Dihydroxy-3-methylbutanoate. (R)-2,3-Dihydroxy-3-methylbutanoate + NADP+ <=> 3-Hydroxy-3-methyl-2-oxobutanoic acid + NADPH + H+ (R04440, EC 1.1.1.86). Catalysed by ketol-acid reductoisomerase: Natgr_0081.
* Alternative to steps 2-3: (S)-2-Acetolactate => (R)-2,3-Dihydroxy-3-methylbutanoate. (R)-2,3-Dihydroxy-3-methylbutanoate + NADP+ <=> (S)-2-Acetolactate + NADPH + H+ (R04439, EC 1.1.1.86). Catalysed by ketol-acid reductoisomerase: Natgr_0081.
(4) (R)-2,3-Dihydroxy-3-methylbutanoate <=> 3-Methyl-2-oxobutanoic acid. (R)-2,3-Dihydroxy-3-methylbutanoate <=> 3-Methyl-2-oxobutanoic acid + H2O (R04441, EC 4.2.1.9). Catalysed by dihydroxy-acid dehydratase: Natgr_0414.
(5) 3-Methyl-2-oxobutanoic acid <=> L-Valine. L-Valine + 2-Oxoglutarate <=> 3-Methyl-2-oxobutanoic acid + L-Glutamate (R01214, EC 2.6.1.42). Catalysed by branched-chain amino acid aminotransferase: Natgr_0922, Natgr_2260.
(6) New starting compound: 2-Oxobutanoate <=> (S)-2-Aceto-2-hydroxybutanoate. Pyruvate + 2-Oxobutanoate <=> (S)-2-Aceto-2-hydroxybutanoate + CO2 (R08648, EC 2.2.1.6). Catalysed by acetolactate synthase I/II/III large subunit: Natgr_0079, Natgr_0896, Natgr_1250; acetolactate synthase I/III small subunit: Natgr_0080.
(7) (S)-2-Aceto-2-hydroxybutanoate <=> (R)-3-Hydroxy-3-methyl-2-oxopentanoate (R05069, EC 1.1.1.86). Catalysed by ketol-acid reductoisomerase: Natgr_0081.
(8) (R)-3-Hydroxy-3-methyl-2-oxopentanoate => (R)-2,3-Dihydroxy-3-methylpentanoate. (R)-2,3-Dihydroxy-3-methylpentanoate + NADP+ <=> (R)-3-Hydroxy-3-methyl-2-oxopentanoate + NADPH + H+ (R05068, EC 1.1.1.86). Catalysed by ketol-acid reductoisomerase: Natgr_0081.
(9) (R)-2,3-Dihydroxy-3-methylpentanoate <=> (S)-3-Methyl-2-oxopentanoic acid. (R)-2,3-Dihydroxy-3-methylpentanoate <=> (S)-3-Methyl-2-oxopentanoic acid + H2O (R05070, EC 4.2.1.9). Catalysed by dihydroxy-acid dehydratase: Natgr_0414.
(10) (S)-3-Methyl-2-oxopentanoic acid <=> L-Isoleucine. L-Isoleucine + 2-Oxoglutarate <=> (S)-3-Methyl-2-oxopentanoic acid + L-Glutamate (R02199, EC 2.6.1.42). Catalysed by branched-chain amino acid aminotransferase: Natgr_0922, Natgr_2260.

## De novo purine biosynthesis, PRPP + glutamine => IMP (module M00048, complete in this genome)
(1) 5-Phospho-alpha-D-ribose 1-diphosphate + L-Glutamine <=> 5-Phosphoribosylamine. 5-Phosphoribosylamine + Diphosphate + L-Glutamate <=> L-Glutamine + 5-Phospho-alpha-D-ribose 1-diphosphate + H2O (R01072, EC 2.4.2.14). Catalysed by amidophosphoribosyltransferase: Natgr_2174.
(2) 5-Phosphoribosylamine <=> 5'-Phosphoribosylglycinamide. ATP + 5-Phosphoribosylamine + Glycine <=> ADP + Orthophosphate + 5'-Phosphoribosylglycinamide (R04144, EC 6.3.4.13). Catalysed by phosphoribosylamine---glycine ligase: Natgr_3369.
(3) 5'-Phosphoribosylglycinamide <=> 5'-Phosphoribosyl-N-formylglycinamide. 10-Formyltetrahydrofolate + 5'-Phosphoribosylglycinamide <=> Tetrahydrofolate + 5'-Phosphoribosyl-N-formylglycinamide (R04325, EC 2.1.2.2). Catalysed by phosphoribosylglycinamide/phosphoribosylaminoimidazolecarboxamide formyltransferase: Natgr_0994.
(4) 5'-Phosphoribosyl-N-formylglycinamide <=> 2-(Formamido)-N1-(5'-phosphoribosyl)acetamidine. ATP + 5'-Phosphoribosyl-N-formylglycinamide + L-Glutamine + H2O <=> ADP + Orthophosphate + 2-(Formamido)-N1-(5'-phosphoribosyl)acetamidine + L-Glutamate (R04463, EC 6.3.5.3). Catalysed by phosphoribosylformylglycinamidine synthase subunit PurS: Natgr_1086; phosphoribosylformylglycinamidine synthase subunit PurQ / glutaminase: Natgr_1085; phosphoribosylformylglycinamidine synthase subunit PurL: Natgr_3237.
(5) 2-(Formamido)-N1-(5'-phosphoribosyl)acetamidine <=> Aminoimidazole ribotide. ATP + 2-(Formamido)-N1-(5'-phosphoribosyl)acetamidine <=> ADP + Orthophosphate + Aminoimidazole ribotide (R04208, EC 6.3.3.1). Catalysed by phosphoribosylformylglycinamidine cyclo-ligase: Natgr_3219.
(6) Aminoimidazole ribotide <=> 5-Carboxyamino-1-(5-phospho-D-ribosyl)imidazole. ATP + Aminoimidazole ribotide + HCO3- <=> ADP + Orthophosphate + 5-Carboxyamino-1-(5-phospho-D-ribosyl)imidazole (R07404, EC 6.3.4.18). Catalysed by 5-(carboxyamino)imidazole ribonucleotide synthase: Natgr_0869.
(7) 5-Carboxyamino-1-(5-phospho-D-ribosyl)imidazole <=> 1-(5-Phospho-D-ribosyl)-5-amino-4-imidazolecarboxylate (R07405, EC 5.4.99.18). Catalysed by 5-(carboxyamino)imidazole ribonucleotide mutase: Natgr_0868.
(8) 1-(5-Phospho-D-ribosyl)-5-amino-4-imidazolecarboxylate <=> 1-(5'-Phosphoribosyl)-5-amino-4-(N-succinocarboxamide)-imidazole. ATP + 1-(5-Phospho-D-ribosyl)-5-amino-4-imidazolecarboxylate + L-Aspartate <=> ADP + Orthophosphate + 1-(5'-Phosphoribosyl)-5-amino-4-(N-succinocarboxamide)-imidazole (R04591, EC 6.3.2.6). Catalysed by phosphoribosylaminoimidazole-succinocarboxamide synthase: Natgr_1098.
(9) 1-(5'-Phosphoribosyl)-5-amino-4-(N-succinocarboxamide)-imidazole <=> 1-(5'-Phosphoribosyl)-5-amino-4-imidazolecarboxamide. 1-(5'-Phosphoribosyl)-5-amino-4-(N-succinocarboxamide)-imidazole <=> Fumarate + 1-(5'-Phosphoribosyl)-5-amino-4-imidazolecarboxamide (R04559, EC 4.3.2.2). Catalysed by adenylosuccinate lyase: Natgr_0993.
(10) 1-(5'-Phosphoribosyl)-5-amino-4-imidazolecarboxamide <=> 1-(5'-Phosphoribosyl)-5-formamido-4-imidazolecarboxamide. 10-Formyltetrahydrofolate + 1-(5'-Phosphoribosyl)-5-amino-4-imidazolecarboxamide <=> Tetrahydrofolate + 1-(5'-Phosphoribosyl)-5-formamido-4-imidazolecarboxamide (R04560, EC 2.1.2.3). Catalysed by phosphoribosylglycinamide/phosphoribosylaminoimidazolecarboxamide formyltransferase: Natgr_0994.
(11) 1-(5'-Phosphoribosyl)-5-formamido-4-imidazolecarboxamide <=> IMP. IMP + H2O <=> 1-(5'-Phosphoribosyl)-5-formamido-4-imidazolecarboxamide (R01127, EC 3.5.4.10). Catalysed by IMP cyclohydrolase: Natgr_1767.

## Histidine biosynthesis, PRPP => histidine (module M00026, complete in this genome)
(1) 5-Phospho-alpha-D-ribose 1-diphosphate <=> 1-(5-Phospho-D-ribosyl)-ATP. 1-(5-Phospho-D-ribosyl)-ATP + Diphosphate <=> ATP + 5-Phospho-alpha-D-ribose 1-diphosphate (R01071, EC 2.4.2.17). Catalysed by ATP phosphoribosyltransferase: Natgr_1795.
(2) 1-(5-Phospho-D-ribosyl)-ATP <=> Phosphoribosyl-AMP. 1-(5-Phospho-D-ribosyl)-ATP + H2O <=> Phosphoribosyl-AMP + Diphosphate (R04035, EC 3.6.1.31). Catalysed by phosphoribosyl-ATP pyrophosphohydrolase: Natgr_2024.
(3) Phosphoribosyl-AMP <=> 5-(5-Phospho-D-ribosylaminoformimino)-1-(5-phosphoribosyl)-imidazole-4-carboxamide. Phosphoribosyl-AMP + H2O <=> 5-(5-Phospho-D-ribosylaminoformimino)-1-(5-phosphoribosyl)-imidazole-4-carboxamide (R04037, EC 3.5.4.19). Catalysed by phosphoribosyl-AMP cyclohydrolase: Natgr_1692.
(4) 5-(5-Phospho-D-ribosylaminoformimino)-1-(5-phosphoribosyl)-imidazole-4-carboxamide <=> N-(5'-Phospho-D-1'-ribulosylformimino)-5-amino-1-(5''-phospho-D-ribosyl)-4-imidazolecarboxamide (R04640, EC 5.3.1.16). Catalysed by phosphoribosylformimino-5-aminoimidazole carboxamide ribotide isomerase: Natgr_1752.
(5) N-(5'-Phospho-D-1'-ribulosylformimino)-5-amino-1-(5''-phospho-D-ribosyl)-4-imidazolecarboxamide <=> D-erythro-1-(Imidazol-4-yl)glycerol 3-phosphate. N-(5'-Phospho-D-1'-ribulosylformimino)-5-amino-1-(5''-phospho-D-ribosyl)-4-imidazolecarboxamide + L-Glutamine <=> D-erythro-1-(Imidazol-4-yl)glycerol 3-phosphate + 1-(5'-Phosphoribosyl)-5-amino-4-imidazolecarboxamide + L-Glutamate (R04558, EC 4.3.2.10). Catalysed by imidazole glycerol-phosphate synthase subunit HisF: Natgr_0052; imidazole glycerol-phosphate synthase subunit HisH: Natgr_2346.
(6) D-erythro-1-(Imidazol-4-yl)glycerol 3-phosphate <=> 3-(Imidazol-4-yl)-2-oxopropyl phosphate. D-erythro-1-(Imidazol-4-yl)glycerol 3-phosphate <=> 3-(Imidazol-4-yl)-2-oxopropyl phosphate + H2O (R03457, EC 4.2.1.19). Catalysed by imidazoleglycerol-phosphate dehydratase: Natgr_1422.
(7) 3-(Imidazol-4-yl)-2-oxopropyl phosphate <=> L-Histidinol phosphate. L-Histidinol phosphate + 2-Oxoglutarate <=> 3-(Imidazol-4-yl)-2-oxopropyl phosphate + L-Glutamate (R03243, EC 2.6.1.9). Catalysed by histidinol-phosphate aminotransferase: Natgr_3600.
(8) L-Histidinol phosphate <=> L-Histidinol. L-Histidinol phosphate + H2O <=> L-Histidinol + Orthophosphate (R03013, EC 3.1.3.15). Catalysed by histidinol-phosphatase (PHP family): Natgr_3716.
(9) L-Histidinol <=> L-Histidinal. L-Histidinol + NAD+ <=> L-Histidinal + NADH + H+ (R03012, EC 1.1.1.23). Catalysed by histidinol dehydrogenase: Natgr_3798.
(10) L-Histidinal <=> L-Histidine. L-Histidinal + H2O + NAD+ <=> L-Histidine + NADH + H+ (R01163, EC 1.1.1.23). Catalysed by histidinol dehydrogenase: Natgr_3798.

## Gluconeogenesis, oxaloacetate => fructose-6P (module M00003, complete in this genome)
(1) Oxaloacetate <=> Phosphoenolpyruvate. ATP + Oxaloacetate <=> ADP + Phosphoenolpyruvate + CO2 (R00341, EC 4.1.1.49). Catalysed by phosphoenolpyruvate carboxykinase (ATP): Natgr_2938.
(2) Phosphoenolpyruvate <=> 2-Phospho-D-glycerate. Reaction R00658 (Natgr_2561), as in step 9 of module M00001.
(3) 2-Phospho-D-glycerate <=> 3-Phospho-D-glycerate. Reaction R01518 (Natgr_2688), as in step 8 of module M00001.
(4) 3-Phospho-D-glycerate <=> 3-Phospho-D-glyceroyl phosphate. Reaction R01512 (Natgr_1662), as in step 7 of module M00001.
(5) 3-Phospho-D-glyceroyl phosphate <=> D-Glyceraldehyde 3-phosphate. Reaction R01061 (Natgr_1663, Natgr_2895, Natgr_1664), as in step 6 of module M00001. Alternatively: Reaction R01063 (Natgr_1664), as in step 6 of module M00001.
(6) D-Glyceraldehyde 3-phosphate <=> Glycerone phosphate. Reaction R01015 (Natgr_3595), as in step 5 of module M00001.
(7) Glycerone phosphate + D-Glyceraldehyde 3-phosphate <=> D-Fructose 1,6-bisphosphate. Reaction R01068 (Natgr_2902, Natgr_0761), as in step 4 of module M00001.
(8) D-Fructose 1,6-bisphosphate <=> D-Fructose 6-phosphate. D-Fructose 1,6-bisphosphate + H2O <=> D-Fructose 6-phosphate + Orthophosphate (R00762, EC 3.1.3.11). Catalysed by fructose-1,6-bisphosphatase I: Natgr_2901.

## Deoxyribonucleotide biosynthesis, ADP/GDP/CDP/UDP => dATP/dGTP/dCTP/dUTP (module M00053, complete in this genome)
(1) ADP <=> dADP. dADP + Thioredoxin disulfide + H2O <=> Thioredoxin + ADP (R02017, EC 1.17.4.1). Catalysed by ribonucleoside-diphosphate reductase alpha chain: Natgr_3765; ribonucleoside-diphosphate reductase beta chain: Natgr_2172.
(2) dADP <=> dATP. ATP + dADP <=> ADP + dATP (R01137, EC 2.7.4.6). Catalysed by nucleoside-diphosphate kinase: Natgr_2582.
(3) New starting compound: GDP <=> dGDP. dGDP + Thioredoxin disulfide + H2O <=> GDP + Thioredoxin (R02019, EC 1.17.4.1). Catalysed by ribonucleoside-diphosphate reductase alpha chain: Natgr_3765; ribonucleoside-diphosphate reductase beta chain: Natgr_2172.
(4) dGDP <=> dGTP. ATP + dGDP <=> ADP + dGTP (R01857, EC 2.7.4.6). Catalysed by nucleoside-diphosphate kinase: Natgr_2582.
(5) New starting compound: CDP <=> dCDP. dCDP + Thioredoxin disulfide + H2O <=> Thioredoxin + CDP (R02024, EC 1.17.4.1). Catalysed by ribonucleoside-diphosphate reductase alpha chain: Natgr_3765; ribonucleoside-diphosphate reductase beta chain: Natgr_2172.
(6) dCDP <=> dCTP. ATP + dCDP <=> ADP + dCTP (R02326, EC 2.7.4.6). Catalysed by nucleoside-diphosphate kinase: Natgr_2582.
(7) New starting compound: UDP <=> dUDP. dUDP + Thioredoxin disulfide + H2O <=> Thioredoxin + UDP (R02018, EC 1.17.4.1). Catalysed by ribonucleoside-diphosphate reductase alpha chain: Natgr_3765; ribonucleoside-diphosphate reductase beta chain: Natgr_2172.
(8) dUDP <=> dUTP. ATP + dUDP <=> ADP + dUTP (R02331, EC 2.7.4.6). Catalysed by nucleoside-diphosphate kinase: Natgr_2582.

## Coenzyme A biosynthesis, archaea, 2-oxoisovalerate => 4-phosphopantoate => CoA (module M00914, complete in this genome)
(1) 3-Methyl-2-oxobutanoic acid <=> 2-Dehydropantoate. 5,10-Methylenetetrahydrofolate + 3-Methyl-2-oxobutanoic acid + H2O <=> Tetrahydrofolate + 2-Dehydropantoate (R01226, EC 2.1.2.11). Catalysed by 3-methyl-2-oxobutanoate hydroxymethyltransferase: Natgr_3027.
(2) 2-Dehydropantoate <=> (R)-Pantoate. (R)-Pantoate + NADP+ <=> 2-Dehydropantoate + NADPH + H+ (R02472, EC 1.1.1.169). Catalysed by 2-dehydropantoate 2-reductase: Natgr_1450.
(3) (R)-Pantoate <=> (R)-4-Phosphopantoate. ATP + (R)-Pantoate <=> ADP + (R)-4-Phosphopantoate (R09378, EC 2.7.1.169). Catalysed by pantoate kinase: Natgr_2089.
(4) (R)-4-Phosphopantoate <=> D-4'-Phosphopantothenate. ATP + (R)-4-Phosphopantoate + beta-Alanine <=> AMP + Diphosphate + D-4'-Phosphopantothenate (R09379, EC 6.3.2.36). Catalysed by 4-phosphopantoate---beta-alanine ligase: Natgr_2091.
(5) D-4'-Phosphopantothenate <=> (R)-4'-Phosphopantothenoyl-L-cysteine. CTP + D-4'-Phosphopantothenate + L-Cysteine <=> CMP + Diphosphate + (R)-4'-Phosphopantothenoyl-L-cysteine (R04231, EC 6.3.2.5). Catalysed by phosphopantothenoylcysteine decarboxylase / phosphopantothenate---cysteine ligase: Natgr_0814.
(6) (R)-4'-Phosphopantothenoyl-L-cysteine <=> Pantetheine 4'-phosphate. (R)-4'-Phosphopantothenoyl-L-cysteine <=> Pantetheine 4'-phosphate + CO2 (R03269, EC 4.1.1.36). Catalysed by phosphopantothenoylcysteine decarboxylase / phosphopantothenate---cysteine ligase: Natgr_0814.
(7) Pantetheine 4'-phosphate <=> Dephospho-CoA. ATP + Pantetheine 4'-phosphate <=> Diphosphate + Dephospho-CoA (R03035, EC 2.7.7.3). Catalysed by pantetheine-phosphate adenylyltransferase: Natgr_0357, Natgr_0697.
(8) Dephospho-CoA <=> CoA. GTP + Dephospho-CoA <=> GDP + CoA (R12608, EC 2.7.1.237). Catalysed by GTP-dependent dephospho-CoA kinase: Natgr_2317.

## C5 isoprenoid biosynthesis, mevalonate pathway, archaea (module M00849, complete in this genome)
(1) Acetyl-CoA <=> Acetoacetyl-CoA. 2 Acetyl-CoA <=> CoA + Acetoacetyl-CoA (R00238, EC 2.3.1.16, 2.3.1.9). Catalysed by acetyl-CoA C-acetyltransferase: Natgr_0426, Natgr_0823, Natgr_1255, Natgr_3067, Natgr_3496; acetyl-CoA acyltransferase: Natgr_1273.
(2) Acetoacetyl-CoA + Acetyl-CoA <=> (S)-3-Hydroxy-3-methylglutaryl-CoA. (S)-3-Hydroxy-3-methylglutaryl-CoA + CoA <=> Acetyl-CoA + H2O + Acetoacetyl-CoA (R01978, EC 2.3.3.10). Catalysed by hydroxymethylglutaryl-CoA synthase: Natgr_1254, Natgr_2866.
(3) (S)-3-Hydroxy-3-methylglutaryl-CoA <=> (R)-Mevalonate. (R)-Mevalonate + CoA + 2 NADP+ <=> (S)-3-Hydroxy-3-methylglutaryl-CoA + 2 NADPH + 2 H+ (R02082, EC 1.1.1.34). Catalysed by hydroxymethylglutaryl-CoA reductase (NADPH): Natgr_1105.
(4) (R)-Mevalonate <=> (R)-5-Phosphomevalonate. ATP + (R)-Mevalonate <=> ADP + (R)-5-Phosphomevalonate (R02245, EC 2.7.1.36). Catalysed by mevalonate kinase: Natgr_2565.
(5) (R)-5-Phosphomevalonate <=> trans-Anhydromevalonate 5-phosphate. Reaction R12894. No gene is listed for this step.
(6) trans-Anhydromevalonate 5-phosphate <=> Isopentenyl phosphate. Reaction R12895. No gene is listed for this step.
* Alternative to steps 5-6: (R)-5-Phosphomevalonate <=> Isopentenyl phosphate. (R)-5-Phosphomevalonate + ATP <=> Isopentenyl phosphate + ADP + Orthophosphate + CO2 (R10561, EC 4.1.1.99). Catalysed by phosphomevalonate decarboxylase: Natgr_0456.
(7) From the product of step 3: (R)-Mevalonate <=> (R)-Mevalonate 3-phosphate. Reaction R10779. No gene is listed for this step.
(8) (R)-Mevalonate 3-phosphate <=> (R)-Mevalonate 3,5-bisphosphate. Reaction R10780. No gene is listed for this step.
(9) (R)-Mevalonate 3,5-bisphosphate <=> Isopentenyl phosphate. Reaction R10781. No gene is listed for this step.
(10) Isopentenyl phosphate <=> Isopentenyl diphosphate. ATP + Isopentenyl phosphate <=> ADP + Isopentenyl diphosphate (R10093, EC 2.7.4.26). Catalysed by isopentenyl phosphate kinase: Natgr_2566.
(11) Isopentenyl diphosphate <=> Dimethylallyl diphosphate (R01123, EC 5.3.3.2). Catalysed by isopentenyl-diphosphate Delta-isomerase: Natgr_1000, Natgr_1571.

## Tryptophan biosynthesis, chorismate => tryptophan (module M00023, complete in this genome)
(1) Chorismate <=> Anthranilate. Chorismate + Ammonia <=> Anthranilate + Pyruvate + H2O (R00985, EC 4.1.3.27). Catalysed by anthranilate synthase component I: Natgr_0946, Natgr_3762; anthranilate synthase component II: Natgr_0945, Natgr_3763. Alternatively: Chorismate + L-Glutamine <=> Anthranilate + Pyruvate + L-Glutamate (R00986, EC 4.1.3.27). Catalysed by anthranilate synthase component I: Natgr_0946, Natgr_3762; anthranilate synthase component II: Natgr_0945, Natgr_3763.
(2) Anthranilate <=> N-(5-Phospho-D-ribosyl)anthranilate. N-(5-Phospho-D-ribosyl)anthranilate + Diphosphate <=> Anthranilate + 5-Phospho-alpha-D-ribose 1-diphosphate (R01073, EC 2.4.2.18). Catalysed by anthranilate phosphoribosyltransferase: Natgr_3760.
(3) N-(5-Phospho-D-ribosyl)anthranilate <=> 1-(2-Carboxyphenylamino)-1-deoxy-D-ribulose 5-phosphate (R03509, EC 5.3.1.24). Catalysed by phosphoribosylanthranilate isomerase: Natgr_3761.
(4) 1-(2-Carboxyphenylamino)-1-deoxy-D-ribulose 5-phosphate <=> Indoleglycerol phosphate. 1-(2-Carboxyphenylamino)-1-deoxy-D-ribulose 5-phosphate <=> Indoleglycerol phosphate + CO2 + H2O (R03508, EC 4.1.1.48). Catalysed by indole-3-glycerol phosphate synthase: Natgr_0764.
(5) Indoleglycerol phosphate <=> L-Tryptophan. L-Serine + Indoleglycerol phosphate <=> L-Tryptophan + D-Glyceraldehyde 3-phosphate + H2O (R02722, EC 4.2.1.20). Catalysed by tryptophan synthase alpha chain: Natgr_0762; tryptophan synthase beta chain: Natgr_0763, Natgr_2704.

## Threonine biosynthesis, aspartate => homoserine => threonine (module M00018, complete in this genome)
(1) L-Aspartate <=> 4-Phospho-L-aspartate. ATP + L-Aspartate <=> ADP + 4-Phospho-L-aspartate (R00480, EC 2.7.2.4). Catalysed by aspartate kinase: Natgr_1590.
(2) 4-Phospho-L-aspartate <=> L-Aspartate 4-semialdehyde. L-Aspartate 4-semialdehyde + Orthophosphate + NADP+ <=> 4-Phospho-L-aspartate + NADPH + H+ (R02291, EC 1.2.1.11). Catalysed by aspartate-semialdehyde dehydrogenase: Natgr_3787.
(3) L-Aspartate 4-semialdehyde <=> L-Homoserine. L-Homoserine + NAD+ <=> L-Aspartate 4-semialdehyde + NADH + H+ (R01773, EC 1.1.1.3). Catalysed by homoserine dehydrogenase: Natgr_0888. Alternatively: L-Homoserine + NADP+ <=> L-Aspartate 4-semialdehyde + NADPH + H+ (R01775, EC 1.1.1.3). Catalysed by homoserine dehydrogenase: Natgr_0888.
(4) L-Homoserine <=> O-Phospho-L-homoserine. ATP + L-Homoserine <=> ADP + O-Phospho-L-homoserine (R01771, EC 2.7.1.39). Catalysed by homoserine kinase: Natgr_2127.
(5) O-Phospho-L-homoserine <=> L-Threonine. O-Phospho-L-homoserine + H2O <=> L-Threonine + Orthophosphate (R01466, EC 4.2.3.1). Catalysed by threonine synthase: Natgr_1620, Natgr_1998, Natgr_2082, Natgr_2336.

## F420 biosynthesis, archaea (module M00378, complete in this genome)
(1) 5-Amino-6-(1-D-ribitylamino)uracil <=> 5-Amino-5-(4-hydroxybenzyl)-6-(D-ribitylimino)-5,6-dihydrouracil. 5-Amino-6-(1-D-ribitylamino)uracil + L-Tyrosine + S-Adenosyl-L-methionine <=> 5-Amino-5-(4-hydroxybenzyl)-6-(D-ribitylimino)-5,6-dihydrouracil + Iminoglycine + L-Methionine + 5'-Deoxyadenosine (R12161, EC 2.5.1.147). Catalysed by 5-amino-6-(D-ribitylamino)uracil---L-tyrosine 4-hydroxyphenyl transferase: Natgr_1100.
(2) 5-Amino-5-(4-hydroxybenzyl)-6-(D-ribitylimino)-5,6-dihydrouracil <=> 7,8-Didemethyl-8-hydroxy-5-deazariboflavin. 5-Amino-5-(4-hydroxybenzyl)-6-(D-ribitylimino)-5,6-dihydrouracil + S-Adenosyl-L-methionine <=> 7,8-Didemethyl-8-hydroxy-5-deazariboflavin + Ammonia + L-Methionine + 5'-Deoxyadenosine (R12162, EC 4.3.1.32). Catalysed by 7,8-didemethyl-8-hydroxy-5-deazariboflavin synthase: Natgr_1125.
(3) New starting compound: (2S)-2-Phospholactate <=> (2S)-Lactyl-2-diphospho-5'-guanosine. (2S)-2-Phospholactate + GTP <=> (2S)-Lactyl-2-diphospho-5'-guanosine + Diphosphate (R09397, EC 2.7.7.68). Catalysed by 2-phospho-L-lactate/phosphoenolpyruvate guanylyltransferase: Natgr_1126.
(4) (2S)-Lactyl-2-diphospho-5'-guanosine + 7,8-Didemethyl-8-hydroxy-5-deazariboflavin <=> Coenzyme F420-0. 7,8-Didemethyl-8-hydroxy-5-deazariboflavin + (2S)-Lactyl-2-diphospho-5'-guanosine <=> Coenzyme F420-0 + GMP (R09398, EC 2.7.8.28). Catalysed by LPPG:FO 2-phospho-L-lactate transferase: Natgr_0322.
(5) Coenzyme F420-0 <=> Coenzyme F420-1. Coenzyme F420-0 + GTP + L-Glutamate <=> Coenzyme F420-1 + GDP + Orthophosphate (R09399, EC 6.3.2.31). Catalysed by coenzyme F420-0:L-glutamate ligase / coenzyme F420-1:gamma-L-glutamate ligase: Natgr_2296.
(6) Coenzyme F420-1 <=> Coenzyme F420. Coenzyme F420-1 + GTP + L-Glutamate <=> Coenzyme F420 + GDP + Orthophosphate (R09400, EC 6.3.2.34). Catalysed by coenzyme F420-0:L-glutamate ligase / coenzyme F420-1:gamma-L-glutamate ligase: Natgr_2296.

## Semi-phosphorylative Entner-Doudoroff pathway, gluconate => glycerate-3P (module M00308, complete in this genome)
(1) D-Gluconic acid <=> 2-Dehydro-3-deoxy-D-gluconate. D-Gluconic acid <=> 2-Dehydro-3-deoxy-D-gluconate + H2O (R01538, EC 4.2.1.140). Catalysed by gluconate/galactonate dehydratase: Natgr_0070, Natgr_2179.
(2) 2-Dehydro-3-deoxy-D-gluconate <=> 2-Dehydro-3-deoxy-6-phospho-D-gluconate. ATP + 2-Dehydro-3-deoxy-D-gluconate <=> ADP + 2-Dehydro-3-deoxy-6-phospho-D-gluconate (R01541, EC 2.7.1.178). Catalysed by 2-dehydro-3-deoxyglucono/galactono-kinase: Natgr_2727.
(3) 2-Dehydro-3-deoxy-6-phospho-D-gluconate <=> D-Glyceraldehyde 3-phosphate + Pyruvate (R05605, EC 4.1.2.14, 4.1.2.55). Catalysed by 2-dehydro-3-deoxyphosphogluconate aldolase / (4S)-4-hydroxy-2-oxoglutarate aldolase: Natgr_2482.
(4) D-Glyceraldehyde 3-phosphate <=> 3-Phospho-D-glyceroyl phosphate. Reaction R01061 (Natgr_1663, Natgr_2895, Natgr_1664), as in step 6 of module M00001. Alternatively: Reaction R01063 (Natgr_1664), as in step 6 of module M00001.
(5) 3-Phospho-D-glyceroyl phosphate <=> 3-Phospho-D-glycerate. Reaction R01512 (Natgr_1662), as in step 7 of module M00001.

## Pyrimidine deoxyribonucleotide biosynthesis, UDP => dTTP (module M00938, complete in this genome)
(1) UDP <=> dUDP. Reaction R02018 (Natgr_3765, Natgr_2172), as in step 7 of module M00053.
(2) dUDP <=> dUTP. Reaction R02331 (Natgr_2582), as in step 8 of module M00053.
(3) dUTP <=> dUMP. dUTP + H2O <=> dUMP + Diphosphate (R02100, EC 3.6.1.23). Catalysed by dUTP diphosphatase: Natgr_2366.
(4) dUMP <=> dTMP. dUMP + 5,10-Methylenetetrahydrofolate <=> Dihydrofolate + dTMP (R02101, EC 2.1.1.45). Catalysed by thymidylate synthase: Natgr_3361.
(5) dTMP <=> dTDP. ATP + dTMP <=> ADP + dTDP (R02094, EC 2.7.4.9). Catalysed by dTMP kinase: Natgr_2678.
(6) dTDP <=> dTTP. ATP + dTDP <=> ADP + dTTP (R02093, EC 2.7.4.6). Catalysed by nucleoside-diphosphate kinase: Natgr_2582.

## Pentose bisphosphate pathway (nucleoside degradation), archaea, nucleoside/NMP => 3-PGA/glycerone phosphate (module M00968, complete in this genome)
(1) Uridine <=> alpha-D-Ribose 1-phosphate. Uridine + Orthophosphate <=> Uracil + alpha-D-Ribose 1-phosphate (R01876, EC 2.4.2.3). Catalysed by uridine phosphorylase: Natgr_0363.
